Peptidoglycan biosynthesis - Streptococcus constellatus subsp. pharyngis C1050
KEGG pathway scg00550
Organism: Streptococcus constellatus subsp. pharyngis C1050 (Prokaryotes > Bacteria > Bacilli > Streptococcus)
Genes are placed on KEGG's reference pathway by orthology. The organism may not use every step.
Class: Metabolism > Glycan biosynthesis and metabolism

Peptidoglycan is a macromolecule made of long aminosugar strands cross-linked by short peptides. It forms the cell wall in bacteria surrounding the cytoplasmic membrane. The glycan strands are typically comprised of repeating N-acetylglucosamine (GlcNAc) and N-acetylmuramic acid (MurNAc) disaccharides. Each MurNAc is linked to a peptide of three to five amino acid residues. Disaccharide subunits are first assembled on the cytoplasmic side of the bacterial membrane on a polyisoprenoid anchor (lipid I and II). Polymerization of disaccharide subunits by transglycosylases and cross-linking of glycan strands by transpeptidases occur on the other side of the membrane. Bacterial cell wall biosynthesis inhibitors form a major class of antibiotics.

## Reactions
* UDP-N-acetyl-alpha-D-glucosamine => UDP-N-acetyl-3-(1-carboxyvinyl)-D-glucosamine. Phosphoenolpyruvate + UDP-N-acetyl-alpha-D-glucosamine <=> UDP-N-acetyl-3-(1-carboxyvinyl)-D-glucosamine + Orthophosphate (R00660, EC 2.5.1.7). Catalysed by UDP-N-acetylglucosamine 1-carboxyvinyltransferase: murA1 (SCI_0671), murA (SCI_0868).
* UDP-N-acetyl-3-(1-carboxyvinyl)-D-glucosamine => UDP-N-acetylmuramate. UDP-N-acetylmuramate + NAD+ <=> UDP-N-acetyl-3-(1-carboxyvinyl)-D-glucosamine + NADH + H+ (R03191, EC 1.3.1.98). Catalysed by UDP-N-acetylmuramate dehydrogenase: murB (SCI_1079).
* UDP-N-acetylmuramate => UDP-N-acetylmuramoyl-L-alanine. ATP + UDP-N-acetylmuramate + L-Alanine <=> ADP + Orthophosphate + UDP-N-acetylmuramoyl-L-alanine (R03193, EC 6.3.2.8). Catalysed by UDP-N-acetylmuramate--alanine ligase: murC (SCI_1507).
* UDP-N-acetylmuramoyl-L-alanine => UDP-N-acetylmuramoyl-L-alanyl-D-glutamate. ATP + UDP-N-acetylmuramoyl-L-alanine + D-Glutamate <=> ADP + Orthophosphate + UDP-N-acetylmuramoyl-L-alanyl-D-glutamate (R02783, EC 6.3.2.9). Catalysed by UDP-N-acetylmuramoylalanine--D-glutamate ligase: murD (SCI_0488).
* UDP-N-acetylmuramoyl-L-alanyl-D-glutamate => UDP-N-acetylmuramoyl-L-alanyl-gamma-D-glutamyl-L-lysine. ATP + UDP-N-acetylmuramoyl-L-alanyl-D-glutamate + L-Lysine <=> ADP + Orthophosphate + UDP-N-acetylmuramoyl-L-alanyl-gamma-D-glutamyl-L-lysine (R02786, EC 6.3.2.7). Catalysed by UDP-N-acetylmuramoyl-L-alanyl-D-glutamate-L-lysine ligase: murE (SCI_0511).
* UDP-N-acetylmuramoyl-L-alanyl-gamma-D-glutamyl-L-lysine + D-Alanyl-D-alanine => UDPMurNAc(oyl-L-Ala-D-gamma-Glu-L-Lys-D-Ala-D-Ala). ATP + UDP-N-acetylmuramoyl-L-alanyl-gamma-D-glutamyl-L-lysine + D-Alanyl-D-alanine <=> ADP + Orthophosphate + UDPMurNAc(oyl-L-Ala-D-gamma-Glu-L-Lys-D-Ala-D-Ala) (R04573, EC 6.3.2.10). Catalysed by UDP-N-acetylmuramoyl-tripeptide--D-alanyl-D-alanine ligase: murF (SCI_1427).
* UDPMurNAc(oyl-L-Ala-D-gamma-Glu-L-Lys-D-Ala-D-Ala) + di-trans,poly-cis-Undecaprenyl phosphate => MurAc(oyl-L-Ala-D-gamma-Glu-L-Lys-D-Ala-D-Ala)-diphospho-undecaprenol. UDPMurNAc(oyl-L-Ala-D-gamma-Glu-L-Lys-D-Ala-D-Ala) + di-trans,poly-cis-Undecaprenyl phosphate <=> UMP + MurAc(oyl-L-Ala-D-gamma-Glu-L-Lys-D-Ala-D-Ala)-diphospho-undecaprenol (R05629, EC 2.7.8.13). Catalysed by phospho-N-acetylmuramoyl-pentapeptide-transferase: mraY (SCI_0371).
* MurAc(oyl-L-Ala-D-gamma-Glu-L-Lys-D-Ala-D-Ala)-diphospho-undecaprenol => Undecaprenyl-diphospho-N-acetylmuramoyl-(N-acetylglucosamine)-L-alanyl-gamma-D-glutamyl-L-lysyl-D-alanyl-D-alanine. MurAc(oyl-L-Ala-D-gamma-Glu-L-Lys-D-Ala-D-Ala)-diphospho-undecaprenol + UDP-N-acetyl-alpha-D-glucosamine <=> Undecaprenyl-diphospho-N-acetylmuramoyl-(N-acetylglucosamine)-L-alanyl-gamma-D-glutamyl-L-lysyl-D-alanyl-D-alanine + UDP (R05662, EC 2.4.1.227). Catalysed by UDP-N-acetylglucosamine--N-acetylmuramyl-(pentapeptide) pyrophosphoryl-undecaprenol N-acetylglucosamine transferase: murG (SCI_0489).
* Undecaprenyl-diphospho-N-acetylmuramoyl-(N-acetylglucosamine)-L-alanyl-gamma-D-glutamyl-L-lysyl-D-alanyl-D-alanine => Undecaprenyl-diphospho-N-acetylmuramoyl-(N-acetylglucosamine)-L-alanyl-D-isoglutaminyl-L-lysyl-D-alanyl-D-alanine. ATP + Undecaprenyl-diphospho-N-acetylmuramoyl-(N-acetylglucosamine)-L-alanyl-gamma-D-glutamyl-L-lysyl-D-alanyl-D-alanine + Ammonia <=> ADP + Orthophosphate + Undecaprenyl-diphospho-N-acetylmuramoyl-(N-acetylglucosamine)-L-alanyl-D-isoglutaminyl-L-lysyl-D-alanyl-D-alanine (R05030, EC 6.3.5.13). Catalysed by lipid II isoglutaminyl synthase (glutamine-hydrolysing): SCI_1101; lipid II isoglutaminyl synthase (glutamine-hydrolysing): SCI_1100.
* Undecaprenyl-diphospho-N-acetylmuramoyl-(N-acetylglucosamine)-L-alanyl-gamma-D-glutamyl-L-lysyl-D-alanyl-D-alanine => Undecaprenyl-diphospho-N-acetylmuramoyl-(N-acetylglucosamine)-L-alanyl-gamma-D-glutamyl-L-lysyl-(L-alanyl)-D-alanyl-D-alanine. L-Alanyl-tRNA + Undecaprenyl-diphospho-N-acetylmuramoyl-(N-acetylglucosamine)-L-alanyl-gamma-D-glutamyl-L-lysyl-D-alanyl-D-alanine <=> tRNA(Ala) + Undecaprenyl-diphospho-N-acetylmuramoyl-(N-acetylglucosamine)-L-alanyl-gamma-D-glutamyl-L-lysyl-(L-alanyl)-D-alanyl-D-alanine (R08779, EC 2.3.2.10). Catalysed by serine/alanine adding enzyme: murM (SCI_0623).
* Undecaprenyl-diphospho-N-acetylmuramoyl-(N-acetylglucosamine)-L-alanyl-gamma-D-glutamyl-L-lysyl-(L-alanyl)-D-alanyl-D-alanine => Undecaprenyl-diphospho-N-acetylmuramoyl-(N-acetylglucosamine)-L-alanyl-gamma-D-glutamyl-L-lysyl-(L-alanyl-L-alanyl)-D-alanyl-D-alanine. L-Alanyl-tRNA + Undecaprenyl-diphospho-N-acetylmuramoyl-(N-acetylglucosamine)-L-alanyl-gamma-D-glutamyl-L-lysyl-(L-alanyl)-D-alanyl-D-alanine <=> tRNA(Ala) + Undecaprenyl-diphospho-N-acetylmuramoyl-(N-acetylglucosamine)-L-alanyl-gamma-D-glutamyl-L-lysyl-(L-alanyl-L-alanyl)-D-alanyl-D-alanine (R08780, EC 2.3.2.-). Catalysed by alanine adding enzyme: murN (SCI_0622).
* UDP-N-acetylmuramoyl-L-alanyl-gamma-D-glutamyl-meso-2,6-diaminopimelate + D-Alanyl-D-alanine => UDP-N-acetylmuramoyl-L-alanyl-D-glutamyl-6-carboxy-L-lysyl-D-alanyl-D-alanine. ATP + UDP-N-acetylmuramoyl-L-alanyl-gamma-D-glutamyl-meso-2,6-diaminopimelate + D-Alanyl-D-alanine <=> ADP + Orthophosphate + UDP-N-acetylmuramoyl-L-alanyl-D-glutamyl-6-carboxy-L-lysyl-D-alanyl-D-alanine (R04617, EC 6.3.2.10). Catalysed by UDP-N-acetylmuramoyl-tripeptide--D-alanyl-D-alanine ligase: murF.
* UDP-N-acetylmuramoyl-L-alanyl-D-glutamyl-6-carboxy-L-lysyl-D-alanyl-D-alanine + di-trans,poly-cis-Undecaprenyl phosphate => Undecaprenyl-diphospho-N-acetylmuramoyl-L-alanyl-D-glutamyl-meso-2,6-diaminopimeloyl-D-alanyl-D-alanine. UDP-N-acetylmuramoyl-L-alanyl-D-glutamyl-6-carboxy-L-lysyl-D-alanyl-D-alanine + di-trans,poly-cis-Undecaprenyl phosphate <=> UMP + Undecaprenyl-diphospho-N-acetylmuramoyl-L-alanyl-D-glutamyl-meso-2,6-diaminopimeloyl-D-alanyl-D-alanine (R05630, EC 2.7.8.13). Catalysed by phospho-N-acetylmuramoyl-pentapeptide-transferase: mraY.
* Undecaprenyl-diphospho-N-acetylmuramoyl-L-alanyl-D-glutamyl-meso-2,6-diaminopimeloyl-D-alanyl-D-alanine => Undecaprenyl-diphospho-N-acetylmuramoyl-(N-acetylglucosamine)-L-alanyl-D-glutamyl-meso-2,6-diaminopimeloyl-D-alanyl-D-alanine. Undecaprenyl-diphospho-N-acetylmuramoyl-L-alanyl-D-glutamyl-meso-2,6-diaminopimeloyl-D-alanyl-D-alanine + UDP-N-acetyl-alpha-D-glucosamine <=> Undecaprenyl-diphospho-N-acetylmuramoyl-(N-acetylglucosamine)-L-alanyl-D-glutamyl-meso-2,6-diaminopimeloyl-D-alanyl-D-alanine + UDP (R05032, EC 2.4.1.227). Catalysed by UDP-N-acetylglucosamine--N-acetylmuramyl-(pentapeptide) pyrophosphoryl-undecaprenol N-acetylglucosamine transferase: murG.
* UDP-N-acetyl-3-(1-carboxyvinyl)-D-glucosamine => UDP-N-acetylmuramate. UDP-N-acetylmuramate + NADP+ <=> UDP-N-acetyl-3-(1-carboxyvinyl)-D-glucosamine + NADPH + H+ (R03192, EC 1.3.1.98). Catalysed by UDP-N-acetylmuramate dehydrogenase: murB.
* D-Alanine <=> D-Alanyl-D-alanine. ATP + 2 D-Alanine <=> ADP + Orthophosphate + D-Alanyl-D-alanine (R01150, EC 6.3.2.4). Catalysed by D-alanine-D-alanine ligase: ddl (SCI_1428).
* di-trans,poly-cis-Undecaprenol => di-trans,poly-cis-Undecaprenyl phosphate. ATP + di-trans,poly-cis-Undecaprenol <=> ADP + di-trans,poly-cis-Undecaprenyl phosphate (R05626, EC 2.7.1.66). Catalysed by undecaprenol kinase: dgkA (SCI_0796).
* trans,trans-Farnesyl diphosphate => di-trans,poly-cis-Undecaprenyl diphosphate. trans,trans-Farnesyl diphosphate + 8 Isopentenyl diphosphate <=> di-trans,poly-cis-Undecaprenyl diphosphate + 8 Diphosphate (R06447, EC 2.5.1.31). Catalysed by undecaprenyl diphosphate synthase: uppS (SCI_1711).
* di-trans,poly-cis-Undecaprenyl diphosphate => di-trans,poly-cis-Undecaprenyl phosphate. di-trans,poly-cis-Undecaprenyl diphosphate + H2O <=> di-trans,poly-cis-Undecaprenyl phosphate + Orthophosphate (R05627, EC 3.6.1.27). Catalysed by undecaprenyl-diphosphatase: bacA (SCI_0402).

## Other genes on the map
* pbp1a (SCI_0419): penicillin binding protein 1A [K05366; EC 2.4.99.28, 3.4.16.4]
* SCI_0144: penicillin-binding protein [K12555; EC 2.4.99.28, 3.4.16.4]
* SCI_1351: hypothetical protein [K03588; EC 2.4.99.28]
* rodA (SCI_0635): putative rod-shape determing protein RodA [K05837; EC 2.4.99.28]
* dacA (SCI_0409): penicillin-binding protein 3 [K07258; EC 3.4.16.4]
* SCI_0283: surface antigen [K07260; EC 3.4.17.14]
* SCI_1379: serine-type D-Ala-D-Ala carboxypeptidase [K07260; EC 3.4.17.14]
* SCI_1741: putative penicillin binding protein IIB [K03693]
* pbp2b (SCI_1430): putative penicillin binding protein 2B [K00687]
* pbp2X (SCI_0370): penicillin-binding protein 2/putative cell division protein FtsI [K12556]
